AGORA2 Escherichia coli 9 1649: Unassigned
Organism: Escherichia coli 9 1649
5 reactions and 10 genes.

1. Propanoate:CoA ligase (AMP-forming) irreversible (r0318i)
   ATP + proton + Propionate => Propinol adenylate + Diphosphate  (cytosol)
   Genes: WP_000078222.1 or EC91649_RS03890

2. Propinol Adenylate:Coa Ligase (AMP-Forming) Ec:6.2.1.17 Ec:6.2.1.1 (r0220)
   Propinol adenylate + Coenzyme A <=> AMP + proton + Propanoyl-CoA  (cytosol)
   Genes: EC91649_RS03890 or WP_000078222.1

3. ATP:(R)-Glycerate 3-Phosphotransferase Ec:2.7.1.31 (r0339)
   ATP + D-glycerate => 3-Phospho-D-glycerate + ADP + proton  (cytosol)
   Genes: (EC91649_RS07790 or WP_001350199.1 or EC91649_RS11860 or WP_000706582.1) or (WP_001350223.1 or EC91649_RS19500 or EC91649_RS15080)

4. Isocitrate:NADP+ Oxidoreductase (Decarboxylating) Ec:1.1.1.42 (r0422)
   Isocitrate + Nicotinamide adenine dinucleotide phosphate <=> oxalatosuccinate(3-) + proton + Nicotinamide adenine dinucleotide phosphate - reduced  (cytosol)
   Genes: EC91649_RS13030

5. Oxalosuccinate:NADP+ Oxidoreductase (Decarboxylating) Ec:1.1.1.42 (r0082)
   oxalatosuccinate(3-) + proton => 2-Oxoglutarate + Carbon dioxide  (cytosol)
   Genes: EC91649_RS13030